Glutamate metabolism in Enterococcus faecium EnGen0318
Subsystem of AGORA2 Enterococcus faecium EnGen0318, a genome-scale metabolic model of Enterococcus faecium EnGen0318, version 2.01. It holds 7 reactions and 9 genes.

1. D-Glutamate hydro-lyase (cyclizing)
   D-Glutamate <=> 5-Oxo-D-proline + Water  (cytosol)
   Genes: UKI_RS16055 or pheA [WP_002289137.1]

2. glutamate racemase, EC 5.1.1.3
   D-Glutamate <=> L-glutamate  (cytosol)
   Genes: 1158648.3.2124.peg
   MetaNetX MNXR31606

3. L-Alanine Transaminase, EC 2.6.1.2
   2-Oxoglutarate + L-alanine <=> L-glutamate + Pyruvate  (cytosol)
   Genes: 1158648.3.2238.peg
   Rhea 19456; KEGG R00258; MetaNetX MNXR95698

4. ATP:L-glutamate 1-phosphotransferase
   ATP + L-glutamate + proton <=> ADP + L-Glutamyl 1-phosphate  (cytosol)
   Genes: UKI_RS05780 or E6A31_RS09165 [WP_002295135.1]

5. Glutamine Synthetase, EC 6.3.1.2
   ATP + L-glutamate + Ammonium => ADP + L-glutamine + proton + hydrogenphosphate  (cytosol)
   Genes: 1158648.3.739_18.peg
   Rhea 16172; KEGG R00253; MetaNetX MNXR100024

6. glutaminase, EC 1.4.1.13, 1.4.7.1, 3.5.1.2, 3.5.1.38, 4.3.3.6, 6.3.4.2, 6.3.5.2, 6.3.5.4, 6.3.5.5
   L-glutamine + Water => L-glutamate + Ammonium  (cytosol)
   Genes: 1158648.3.1950.peg
   Rhea 15892; KEGG R00256; MetaNetX MNXR100030

7. glutamate dehydrogenase (NADP), EC 1.4.1.4
   L-glutamate + Water + Nicotinamide adenine dinucleotide phosphate <=> 2-Oxoglutarate + proton + Nicotinamide adenine dinucleotide phosphate - reduced + Ammonium  (cytosol)
   Genes: 1158648.3.1672_8.peg
   MetaNetX MNXR82980